AGORA2 Bacillus subtilis BSn5: Purine synthesis
Organism: Bacillus subtilis BSn5
12 reactions and 13 genes.

1. adenylsuccinate lyase (ADSL1r), EC 4.3.2.2
   N6-(1,2-Dicarboxyethyl)-AMP <=> AMP + Fumarate  (cytosol)
   Genes: BSN5_RS15385

2. adenylosuccinate lyase (ADSL2r), EC 4.3.2.2
   (S)-2-[5-Amino-1-(5-phospho-D-ribosyl)imidazole-4-carboxamido]succinate <=> 5-Amino-1-(5-Phospho-D-ribosyl)imidazole-4-carboxamide + Fumarate  (cytosol)
   Genes: BSN5_RS15385

3. Phosphoribosylaminoimidazolecarboxamide Formyltransferase (AICART), EC 2.1.2.3
   10-Formyltetrahydrofolate + 5-Amino-1-(5-Phospho-D-ribosyl)imidazole-4-carboxamide <=> 5-Formamido-1-(5-phospho-D-ribosyl)imidazole-4-carboxamide + 5,6,7,8-Tetrahydrofolate  (cytosol)
   Genes: BSN5_RS15425 and BSN5_RS15425

4. IMP Cyclohydrolase (IMPC), EC 2.1.2.3, 3.5.4.10
   H2O + IMP <=> 5-Formamido-1-(5-phospho-D-ribosyl)imidazole-4-carboxamide  (cytosol)
   Genes: BSN5_RS15425 and BSN5_RS15425

5. Glutamine Phosphoribosyldiphosphate Amidotransferase (GLUPRT), EC 2.4.2.14
   L-glutamine + H2O + 5-Phospho-alpha-D-ribose 1-diphosphate => L-glutamate + Diphosphate + 5-Phospho-beta-D-ribosylamine  (cytosol)
   Genes: BSN5_RS15410

6. phosphoribosylglycinamide synthetase (PRAGS), EC 6.3.4.13
   ATP + Glycine + 5-Phospho-beta-D-ribosylamine => ADP + N1-(5-Phospho-D-ribosyl)glycinamide + H+ + phosphate  (cytosol)
   Genes: BSN5_RS15430

7. phosphoribosylglycinamide formyltransferase, irreversible (GARFTi), EC 2.1.2.2
   10-Formyltetrahydrofolate + N1-(5-Phospho-D-ribosyl)glycinamide => N2-Formyl-N1-(5-phospho-D-ribosyl)glycinamide + H+ + 5,6,7,8-Tetrahydrofolate  (cytosol)
   Genes: BSN5_RS15420

8. Phosphoribosylformylglycinamidine Synthase (PRFGS), EC 6.3.5.3
   ATP + N2-Formyl-N1-(5-phospho-D-ribosyl)glycinamide + L-glutamine + H2O => ADP + 2-(Formamido)-N1-(5-phospho-D-ribosyl)acetamidine + L-glutamate + H+ + phosphate  (cytosol)
   Genes: BSN5_RS15405 and BSN5_RS15395 and BSN5_RS15400

9. phosphoribosylaminoimidazole synthase (PRAIS), EC 6.3.3.1
   ATP + 2-(Formamido)-N1-(5-phospho-D-ribosyl)acetamidine => ADP + 5-amino-1-(5-phospho-D-ribosyl)imidazole + 2 H+ + phosphate  (cytosol)
   Genes: BSN5_RS15415

10. Phosphoribosylaminoimidazole carboxylase (AIRC4), EC 4.1.1.21
   5-amino-1-(5-phospho-D-ribosyl)imidazole + ATP + Bicarbonate => 5-amino-1-(5-phospho-D-ribosyl)imidazole-4-carboxylate + ADP + H+ + phosphate  (cytosol)
   Genes: BSN5_RS15375 and BSN5_RS15380

11. phosphoribosylaminoimidazolesuccinocarboxamide synthase (PRASCSi), EC 6.3.2.6
   5-amino-1-(5-phospho-D-ribosyl)imidazole-4-carboxylate + L-aspartate + ATP => (S)-2-[5-Amino-1-(5-phospho-D-ribosyl)imidazole-4-carboxamido]succinate + ADP + H+ + phosphate  (cytosol)
   Genes: BSN5_RS15390

12. GAR transformylase-T (GART), EC 2.1.2.-
   ATP + Formate + N1-(5-Phospho-D-ribosyl)glycinamide => ADP + N2-Formyl-N1-(5-phospho-D-ribosyl)glycinamide + H+ + phosphate  (cytosol)
   Genes: BSN5_RS12940